One subsystem of SRR9274647.asm1 (Gibbons-Lab/2021_microbiome_course_data), a genome-scale metabolic model of an organism or community that the file does not name: 7 reactions and 11 genes.
The model file names no subsystems; reactions are grouped by the subsystem or pathway that their identifiers have in BiGG, VMH, KEGG or MetaCyc, so a group may be only a fragment of its pathway.

1. Alanine racemase, EC 5.1.1.1
   L-Alanine ⇌ D-Alanine  (cytosol)
   Genes: k141_17_81 or k141_28_182
   Rhea 20249, 20250; KEGG R00401; MetaNetX MNXR95693

2. L-alanine transaminase, EC 2.6.1.2
   2-Oxoglutarate + L-Alanine ⇌ L-Glutamate + Pyruvate  (cytosol)
   Genes: k141_23_37 or k141_3_12
   Rhea 19453, 19454; KEGG R00258; MetaNetX MNXR95698

3. Aspartate transaminase, EC 2.6.1.1
   2-Oxoglutarate + L-Aspartate ⇌ L-Glutamate + Oxaloacetate  (cytosol)
   Genes: k141_12_42 or k141_12_91 or k141_23_37 or k141_3_12
   Rhea 21824, 21825; KEGG R00355; MetaNetX MNXR96079

4. Aspartate racemase, EC 5.1.1.13
   D-Aspartate ⇌ L-Aspartate  (cytosol)
   Genes: k141_19_178
   Rhea 14973, 14974; KEGG R00491; MetaNetX MNXR96097

5. Asparagine synthase (glutamine-hydrolysing), EC 6.3.5.4
   L-Aspartate + ATP + L-Glutamine + H2O → AMP + L-Asparagine + L-Glutamate + H+ + Diphosphate  (cytosol)
   Genes: k141_19_168 or k141_20_161
   Rhea 12228, 12229; KEGG R00578; MetaNetX MNXR96059

6. L-asparaginase, EC 3.5.1.1, 3.5.1.38, 3.5.5.4
   L-Asparagine + H2O → L-Aspartate + Ammonium  (cytosol)
   Genes: k141_19_168 or k141_20_161 or k141_29_14 or k141_5_101
   Rhea 21016, 21017; KEGG R00485; MetaNetX MNXR96056

7. Asparagine synthetase, EC 6.3.1.1, 6.3.5.4
   L-Aspartate + ATP + Ammonium → AMP + L-Asparagine + H+ + Diphosphate  (cytosol)
   Genes: k141_19_168
   Rhea 11372, 11373; KEGG R00483; MetaNetX MNXR96060

Genes: k141_17_81, k141_28_182, k141_23_37, k141_3_12, k141_19_168, k141_20_161, k141_29_14, k141_5_101, k141_19_178, k141_12_42, k141_12_91

Subsystem: Alanine and Aspartate Metabolism